Alanine, aspartate and glutamate metabolism in Saccharomyces cerevisiae S288C
Subsystem of The Consensus Genome-Scale Metabolic Model of Yeast (hongzhonglu/digital_cell_course), a genome-scale metabolic model of Saccharomyces cerevisiae S288C. It holds 14 reactions and 16 genes.

reaction | equation | compartment | EC | gene rule | PMID
1-pyrroline-5-carboxylate dehydrogenase | 1-pyrroline-5-carboxylate + 2 H2O + NAD → H+ + L-glutamate + NADH | mitochondrion | 1.2.1.88 | PUT2 [YHR037W] | 387737
aspartate transaminase | L-glutamate + oxaloacetate → 2-oxoglutarate + L-aspartate | mitochondrion | 2.6.1.1 | AAT1 [YKL106W] | 1482685
L-alanine transaminase | 2-oxoglutarate + L-alanine ⇌ L-glutamate + pyruvate | mitochondrion | 2.6.1.2 | ALT1 [YLR089C] | -
aspartate transaminase | 2-oxoglutarate + L-aspartate ⇌ L-glutamate + oxaloacetate | peroxisome | 2.6.1.1 | AAT2 [YLR027C] | 9288922
threo-3-hydroxy-L-aspartate ammonia-lyase | Threo-3-hydroxy-L-aspartate ⇌ ammonium + oxaloacetate | cytoplasm | 4.3.1.16 | SRY1 [YKL218C] | -
aspartate transaminase | 2-oxoglutarate + L-aspartate ⇌ L-glutamate + oxaloacetate | cytoplasm | 2.6.1.1 | AAT2 [YLR027C] | 1859361
glutamate decarboxylase | H+ + L-glutamate → CO2 + gamma-aminobutyrate | cytoplasm | 4.1.1.15 | GAD1 [YMR250W] | 11031268
4-aminobutyrate transaminase | 2-oxoglutarate + gamma-aminobutyrate → L-glutamate + succinic semialdehyde | cytoplasm | 2.6.1.19 | UGA1 [YGR019W] | 10590462
glutamate dehydrogenase (NAD) | H2O + L-glutamate + NAD → 2-oxoglutarate + ammonium + H+ + NADH | cytoplasm | 1.4.1.2 | GDH2 [YDL215C] | 14554197
glutamate dehydrogenase (NADP) | 2-oxoglutarate + ammonium + H+ + NADPH → H2O + L-glutamate + NADP(+) | cytoplasm | 1.4.1.4 | GDH3 [YAL062W] or GDH1 [YOR375C] | -
glutamine synthetase | ammonium + ATP + L-glutamate → ADP + H+ + L-glutamine + phosphate | cytoplasm | 6.3.1.2 | GLN1 [YPR035W] | 9611819
asparagine synthase (glutamine-hydrolysing) | ATP + H2O + L-aspartate + L-glutamine → AMP + diphosphate + H+ + L-asparagine + L-glutamate | cytoplasm | 6.3.5.4 | ASN2 [YGR124W] or ASN1 [YPR145W] | 9881155
glutaminase | H2O + L-glutamine → ammonium + L-glutamate | cytoplasm | - | SNO3 [YFL060C] or SNO2 [YNL334C] | 3309138
succinate-semialdehyde dehydrogenase (NADP) | H2O + NADP(+) + succinic semialdehyde → 2 H+ + NADPH + succinate | cytoplasm | 1.2.1.16 | UGA2 [YBR006W] | 11031268